TCA cycle V (2-oxoglutarate:ferredoxin oxidoreductase) in Turicibacter sanguinis
Subsystem of Generated by homology with MetaCyc database (JunGeng/Microbiota-D3), a genome-scale metabolic model of Turicibacter sanguinis. It holds 3 reactions and 2 genes.

- (S)-malate <=> fumarate + H2O in the system. fumarase;fumarate hydratase;fumarase C;fumarase A;fumarase B (EC 4.2.1.2), encoded by WP_055275257.1.
- citrate <=> cis-aconitate + H2O in the system. citrate hydro-lyase;citrate dehydratase;citrate hydro-lyase (cis-aconitate-forming);aconitase;aconitate hydratase;Cytoplasmic aconitate hydratase, encoded by WP_055275787.1.
- cis-aconitate + H2O <=> D-threo-isocitrate in the system. D-threo-isocitrate hydro-lyase (cis-aconitate-forming);aconitate hydratase;aconitase, encoded by WP_055275787.1.

Genes: WP_055275257.1, WP_055275787.1